Cardiolipin Biosynthesis CL(i-12:0/18:2(9Z,11Z)/20:0/a-21:0) (SMP0242102)

Organism: Homo sapiens
Category: Metabolite Pathway / Metabolic

Description
Cardiolipin (CL) is an important component of the inner mitochondrial membrane where it constitutes about 20% of the total lipid composition. It is essential for the optimal function of numerous enzymes that are involved in mitochondrial energy metabolism (Wikipedia). Cardiolipin biosynthesis occurs mainly in the mitochondria, but there also exists an alternative synthesis route for CDP-diacylglycerol that takes place in the endoplasmic reticulum. This second route may supplement this pathway. All membrane-localized enzymes are coloured dark green in the image. First, dihydroxyacetone phosphate (or glycerone phosphate) from glycolysis is used by the cytosolic enzyme glycerol-3-phosphate dehydrogenase [NAD(+)] to synthesize sn-glycerol 3-phosphate. Second, the mitochondrial outer membrane enzyme glycerol-3-phosphate acyltransferase esterifies an acyl-group to the sn-1 position of sn-glycerol 3-phosphate to form 1-acyl-sn-glycerol 3-phosphate (lysophosphatidic acid or LPA). Third, the enzyme 1-acyl-sn-glycerol-3-phosphate acyltransferase converts LPA into phosphatidic acid (PA or 1,2-diacyl-sn-glycerol 3-phosphate) by esterifying an acyl-group to the sn-2 position of the glycerol backbone. PA is then transferred to the inner mitochondrial membrane to continue cardiolipin synthesis. Fourth, magnesium-dependent phosphatidate cytidylyltransferase catalyzes the conversion of PA into CDP-diacylglycerol. Fifth, CDP-diacylglycerol--glycerol-3-phosphate 3-phosphatidyltransferase synthesizes phosphatidylglycerophosphate (PGP). Sixth, phosphatidylglycerophosphatase and protein-tyrosine phosphatase dephosphorylates PGP to form phosphatidylglycerol (PG). Last, cardiolipin synthase catalyzes the synthesis of cardiolipin by transferring a phosphatidyl group from a second CDP-diacylglycerol to PG. It requires a divalent metal cation cofactor.

Proteins
Glycerol-3-phosphate dehydrogenase [NAD(+)], cytoplasmic (GPD1, P21695); 1-Acyl-sn-glycerol-3-phosphate acyltransferase epsilon (AGPAT5, Q9NUQ2); Phosphatidate cytidylyltransferase 2 (CDS2, O95674); CDP-diacylglycerol--glycerol-3-phosphate 3-phosphatidyltransferase, mitochondrial (PGS1, Q32NB8); Phosphatidylglycerophosphatase and protein-tyrosine phosphatase 1 (PTPMT1, Q8WUK0); Cardiolipin synthase (CRLS1, Q9UJA2); Glycerol-3-phosphate acyltransferase

Genes in the diagram
GPAM

Metabolites
(9Z,11Z)-Octadecadienoyl-CoA; CDP-DG(i-12:0/18:2(9Z,11Z)); Coenzyme A; Cytidine monophosphate; Cytidine triphosphate; Dihydroxyacetone phosphate; Glycerol 3-phosphate; Hydrogen Ion; Isododecanoyl-CoA; LysoPA(i-12:0/0:0); NAD; NADH; PA(i-12:0/18:2(9Z,11Z)); PG(16:0/16:0); PGP(i-12:0/18:2(9Z,11Z)); Phosphate; Pyrophosphate; Water

Reactions among these elements
1. Dihydroxyacetone phosphate + NADH => Glycerol 3-phosphate + NAD; catalysed by Glycerol-3-phosphate dehydrogenase [NAD(+)], cytoplasmic (GPD1)
2. Isododecanoyl-CoA + Glycerol 3-phosphate => Coenzyme A + LysoPA(i-12:0/0:0); catalysed by Glycerol-3-phosphate acyltransferase (GPAM)
3. LysoPA(i-12:0/0:0) + (9Z,11Z)-Octadecadienoyl-CoA => PA(i-12:0/18:2(9Z,11Z)) + Coenzyme A; catalysed by 1-Acyl-sn-glycerol-3-phosphate acyltransferase epsilon (AGPAT5)
4. Cytidine triphosphate + PA(i-12:0/18:2(9Z,11Z)) => Pyrophosphate + CDP-DG(i-12:0/18:2(9Z,11Z)); catalysed by Phosphatidate cytidylyltransferase 2 (CDS2)
5. CDP-DG(i-12:0/18:2(9Z,11Z)) + Glycerol 3-phosphate => PGP(i-12:0/18:2(9Z,11Z)) + Cytidine monophosphate; catalysed by CDP-diacylglycerol--glycerol-3-phosphate 3-phosphatidyltransferase, mitochondrial (PGS1)

References
PMID 16678169, PMID 21173190, PMID 22409430, PMID 18238778, PMID 16460752, PMID 24549054, PMID 7772607, PMID 14702039, PMID 17974005